modelPP_Insulin (edkerk/pcSecYeastSpecies): Transport, Golgi Apparatus
Organism: Komagataella phaffii GS115
5 reactions.
The model file names no subsystems; reactions are grouped by the subsystem or pathway that their identifiers have in BiGG, VMH, KEGG or MetaCyc, so a group may be only a fragment of its pathway.

1. GDP intracellular transport (GDPtg)
   GDP [Golgi] <-> GDP [cytoplasm]

2. CO2 Golgi transport (CO2tg)
   CO2 [cytoplasm] <-> CO2 [Golgi]

3. phosphatidylethanolamine Golgi transport, yeast-specific (PEtg_SC)
   phosphatidylethanolamine, yeast-specific [cytoplasm] <-> phosphatidylethanolamine, yeast-specific [Golgi]

4. phosphatidylserine Golgi transport, yeast-specific (PStg_SC)
   phosphatidylserine, yeast-specific [cytoplasm] <-> phosphatidylserine, yeast-specific [Golgi]

5. Water transport into golgi (H2Otg)
   H2O [cytoplasm] <-> H2O [Golgi]